Cysteine and methionine metabolism in an organism or community that the file does not name
Subsystem of target_model_temp_malcoa (kaist-sbml/gem), a genome-scale metabolic model of an organism or community that the file does not name. It holds 8 reactions and 12 genes.

1. S-adenosyl-L-methionine:DNA (cytosine-5-)-methyltransferase (R04858)
   a DNA 5-methylcytosine + H+ + S-Adenosyl-L-homocysteine ⇌ DNA + S-Adenosyl-L-methionine  (cytoplasm)
   Genes: SVEN_RS27755

2. L-cysteine,glutathione:NADP+ oxidoreductase (disulfide-forming); (R00900)
   S-Glutathionyl-L-cysteine + NADPH + H+ ⇌ NADP+ + Reduced glutathione + L-Cysteine  (cytoplasm)
   Genes: SVEN_RS34540 or SVEN_RS02965

3. L-cysteine:2-oxoglutarate aminotransferase (R00896)
   2-Oxoglutarate + L-Cysteine ⇌ Glutamate + 3-mercaptopyruvate  (cytoplasm)
   Genes: SVEN_RS30970 or SVEN_RS17385 or SVEN_RS01590 or SVEN_RS22365 or SVEN_RS09190 or SVEN_RS04905

4. L-Cysteine:2-oxoglutarate aminotransferase (R00895)
   2-Oxoglutarate + L-Cysteine ⇌ L-Glutamate + 3-mercaptopyruvate  (cytoplasm)
   Genes: SVEN_RS30970 or SVEN_RS17385 or SVEN_RS01590 or SVEN_RS22365 or SVEN_RS09190 or SVEN_RS04905

5. 3-sulfino-L-alanine:2-oxoglutarate aminotransferase (R02619)
   3-sulfino-L-alanine + 2-Oxoglutarate ⇌ 3-sulfinyl-pyruvate + L-Glutamate  (cytoplasm)
   Genes: SVEN_RS30970 or SVEN_RS17385 or SVEN_RS01590 or SVEN_RS22365 or SVEN_RS09190 or SVEN_RS04905

6. L-cysteate:2-oxoglutarate aminotransferase (R02433)
   2-Oxoglutarate + L-cysteate(1-) ⇌ L-Glutamate + 3-sulfonatopyruvate(2-)  (cytoplasm)
   Genes: SVEN_RS30970 or SVEN_RS17385 or SVEN_RS01590 or SVEN_RS22365 or SVEN_RS09190 or SVEN_RS04905

7. L-Cysteine:oxygen oxidoreductase (R00893)
   H+ + 3-sulfino-L-alanine ⇌ O2 + L-Cysteine  (cytoplasm)
   Genes: SVEN_RS26945 or SVEN_RS13715

8. methylthioadenosine methylthioribohydrolase (R01401)
   5-Methylthio-D-ribose + Adenine ⇌ H2O + 5-Methylthioadenosine  (cytoplasm)
   Genes: SVEN_RS36155